Pathway: Metabolic pathways - Pseudomonas alvandae SWRI17 (part 8 of 10)
KEGG pathway palv01100
Organism: Pseudomonas alvandae SWRI17 (Prokaryotes > Bacteria > other Gammaproteobacteria > Pseudomonas)
Genes are placed on KEGG's reference pathway by orthology. The organism may not use every step.

[Further reactions]
GDP <=> GTP. GTP + Pyruvate <=> GDP + Phosphoenolpyruvate (R00430, EC 2.7.1.40). Catalysed by pyruvate kinase: pyk.
GTP <=> 3',5'-Cyclic GMP. GTP <=> 3',5'-Cyclic GMP + Diphosphate (R00434, EC 4.6.1.1). Catalysed by adenylate cyclase, class 1: KSS97_28195.
Guanine <=> GMP. GMP + Diphosphate <=> Guanine + 5-Phospho-alpha-D-ribose 1-diphosphate (R01229, EC 2.4.2.22, 2.4.2.8). Catalysed by hypoxanthine phosphoribosyltransferase: KSS97_24225; xanthine phosphoribosyltransferase: KSS97_00010.
Xanthine <=> Xanthosine 5'-phosphate. Xanthosine 5'-phosphate + Diphosphate <=> Xanthine + 5-Phospho-alpha-D-ribose 1-diphosphate (R02142, EC 2.4.2.22, 2.4.2.8). Catalysed by hypoxanthine phosphoribosyltransferase: KSS97_24225; xanthine phosphoribosyltransferase: KSS97_00010.
Xanthosine 5'-phosphate <=> Xanthosine. Xanthosine 5'-phosphate + H2O <=> Xanthosine + Orthophosphate (R02719, EC 3.1.3.5). Catalysed by 5'-nucleotidase: KSS97_20455; 5'/3'-nucleotidase: surE.
Xanthosine <=> Xanthine. Xanthosine + Orthophosphate <=> Xanthine + alpha-D-Ribose 1-phosphate (R02297, EC 2.4.2.1). Catalysed by purine/pyrimidine-nucleoside phosphorylase: KSS97_20205.
dGTP <=> dGMP. dGTP + H2O <=> dGMP + Diphosphate (R01855, EC 3.6.1.-). Catalysed by XTP/dITP diphosphohydrolase: rdgB (KSS97_27355).
dGTP <=> Deoxyguanosine. dGTP + H2O <=> Deoxyguanosine + Triphosphate (R01856, EC 3.1.5.1). Catalysed by dGTPase: KSS97_20305.
Deoxyguanosine <=> dGMP. dGMP + H2O <=> Deoxyguanosine + Orthophosphate (R01968, EC 3.1.3.5). Catalysed by 5'-nucleotidase: KSS97_20455; 5'/3'-nucleotidase: surE.
GTP <=> dGTP. GTP + Formate <=> dGTP + CO2 + H2O (R11633, EC 1.1.98.6). Catalysed by ribonucleoside-triphosphate reductase (formate): KSS97_14585.
Dihydrofolate <=> Folate. Dihydrofolate + NAD+ <=> Folate + NADH + H+ (R02235, EC 1.5.1.3). Catalysed by dihydrofolate reductase: KSS97_27525.
Folate <=> Tetrahydrofolate. Tetrahydrofolate + 2 NAD+ <=> Folate + 2 NADH + 2 H+ (R00937, EC 1.5.1.3). Catalysed by dihydrofolate reductase: KSS97_27525.
Tetrahydrofolate <=> 10-Formyltetrahydrofolate. 10-Formyltetrahydrofolate + H2O <=> Formate + Tetrahydrofolate (R00944, EC 3.5.1.10). Catalysed by formyltetrahydrofolate deformylase: purU (KSS97_06930), purU (KSS97_26770).
Folinic acid <=> 5,10-Methenyltetrahydrofolate. ATP + Folinic acid + H+ <=> ADP + Orthophosphate + 5,10-Methenyltetrahydrofolate (R02301, EC 6.3.3.2). Catalysed by 5-formyltetrahydrofolate cyclo-ligase: KSS97_27950.
Tetrahydrofolate <=> 10-Formyltetrahydrofolate. L-Methionyl-tRNA + 10-Formyltetrahydrofolate <=> Tetrahydrofolate + N-Formylmethionyl-tRNA (R03940, EC 2.1.2.9). Catalysed by methionyl-tRNA formyltransferase: fmt (KSS97_01315).
Tetrahydrofolate <=> 5,10-Methenyltetrahydrofolate. 5'-Phosphoribosylglycinamide + 5,10-Methenyltetrahydrofolate + H2O <=> 5'-Phosphoribosyl-N-formylglycinamide + Tetrahydrofolate (R04326, EC 2.1.2.2). Catalysed by phosphoribosylglycinamide formyltransferase 1: purN.
Folate <=> Tetrahydrofolate. Tetrahydrofolate + 2 NADP+ <=> Folate + 2 NADPH + 2 H+ (R00940, EC 1.5.1.3). Catalysed by dihydrofolate reductase: KSS97_27525.
Dihydrofolate <=> Folate. Dihydrofolate + NADP+ <=> Folate + NADPH + H+ (R02236, EC 1.5.1.3). Catalysed by dihydrofolate reductase: KSS97_27525.
Thiosulfate <=> Sulfite. Thiosulfate + Cyanide ion <=> Sulfite + Thiocyanate (R01931, EC 2.8.1.1). Catalysed by thiosulfate/3-mercaptopyruvate sulfurtransferase: KSS97_03755, KSS97_27435; thiosulfate sulfurtransferase: glpE (KSS97_26440).
P1,P4-Bis(5'-adenosyl)tetraphosphate <=> ADP. P1,P4-Bis(5'-adenosyl)tetraphosphate + H2O <=> 2 ADP (R00125, EC 3.6.1.41). Catalysed by bis(5'-nucleosyl)-tetraphosphatase (symmetrical): KSS97_26435.
AMP <=> Adenine. AMP + H2O <=> Adenine + D-Ribose 5-phosphate (R00182, EC 3.2.2.4). Catalysed by AMP nucleosidase: amn (KSS97_25280); pyrimidine/purine-5'-nucleotide nucleosidase: ppnN (KSS97_11700).
Adenosine <=> Adenine. Adenosine + Orthophosphate <=> Adenine + alpha-D-Ribose 1-phosphate (R01561, EC 2.4.2.1). Catalysed by purine-nucleoside/S-methyl-5'-thioadenosine phosphorylase / adenosine deaminase: pgeF; purine/pyrimidine-nucleoside phosphorylase: KSS97_20205.
AMP <=> Adenine. AMP + Diphosphate <=> Adenine + 5-Phospho-alpha-D-ribose 1-diphosphate (R00190, EC 2.4.2.7). Catalysed by adenine phosphoribosyltransferase: KSS97_09860.
ATP <=> AMP. ATP + H2O <=> AMP + Diphosphate (R00087, EC 3.6.1.9). Catalysed by nucleoside triphosphate diphosphatase: mazG.
ATP <=> 3',5'-Cyclic AMP. ATP <=> 3',5'-Cyclic AMP + Diphosphate (R00089, EC 4.6.1.1). Catalysed by adenylate cyclase, class 1: KSS97_28195.
3',5'-Cyclic AMP <=> AMP. 3',5'-Cyclic AMP + H2O <=> AMP (R00191, EC 3.1.4.53). Catalysed by 3',5'-cyclic-AMP phosphodiesterase: cpdA (KSS97_03695).
dATP <=> dADP. dATP + Pyruvate <=> dADP + Phosphoenolpyruvate (R01138, EC 2.7.1.40). Catalysed by pyruvate kinase: pyk.
dADP <=> dAMP. ATP + dAMP <=> ADP + dADP (R01547, EC 2.7.4.3). Catalysed by adenylate kinase: adk.
dAMP <=> Deoxyadenosine. dAMP + H2O <=> Deoxyadenosine + Orthophosphate (R02088, EC 3.1.3.5). Catalysed by 5'-nucleotidase: KSS97_20455; 5'/3'-nucleotidase: surE.
ATP <=> dATP. ATP + Formate <=> dATP + CO2 + H2O (R11634, EC 1.1.98.6). Catalysed by ribonucleoside-triphosphate reductase (formate): KSS97_14585.
Dimethyl sulfone <=> Methanesulfonic acid. Dimethyl sulfone + 2 Reduced FMN + 2 Oxygen <=> Methanesulfonic acid + Formaldehyde + 2 FMN + 2 H2O (R10203, EC 1.14.14.35). Catalysed by dimethylsulfone monooxygenase: sfnG (KSS97_14240).
Methanesulfonic acid <=> Sulfite. Methanesulfonic acid + Reduced FMN + Oxygen <=> FMN + Sulfite + H2O + Formaldehyde (R10206, EC 1.14.14.34, 1.14.14.5). Catalysed by FMN reductase: ssuE (KSS97_27825); alkanesulfonate monooxygenase: ssuD (KSS97_27815).
L-Methionine <=> L-Methionine S-oxide. L-Methionine + Thioredoxin disulfide + H2O <=> L-Methionine S-oxide + Thioredoxin (R02025, EC 1.8.4.14). Catalysed by L-methionine (R)-S-oxide reductase: KSS97_20325.
Cob(I)yrinate a,c diamide <=> Adenosyl cobyrinate a,c diamide. Cob(I)yrinate a,c diamide + ATP <=> Adenosyl cobyrinate a,c diamide + Triphosphate (R05220, EC 2.5.1.17). Catalysed by cob(I)alamin adenosyltransferase: KSS97_06975; cob(I)alamin adenosyltransferase: cobO.
1-(5'-Phosphoribosyl)-5-amino-4-imidazolecarboxamide <=> 5-Amino-4-imidazolecarboxyamide. 1-(5'-Phosphoribosyl)-5-amino-4-imidazolecarboxamide + Diphosphate <=> 5-Amino-4-imidazolecarboxyamide + 5-Phospho-alpha-D-ribose 1-diphosphate (R04378, EC 2.4.2.7). Catalysed by adenine phosphoribosyltransferase: KSS97_09860.
Hypoxanthine <=> Adenine. Adenine + H2O <=> Hypoxanthine + Ammonia (R01244, EC 3.5.4.2). Catalysed by adenine deaminase: KSS97_04465.
IMP <=> Hypoxanthine. IMP + Diphosphate <=> Hypoxanthine + 5-Phospho-alpha-D-ribose 1-diphosphate (R01132, EC 2.4.2.8). Catalysed by hypoxanthine phosphoribosyltransferase: KSS97_24225.
Dimethylallyl diphosphate <=> tRNA containing 6-isopentenyladenosine. Dimethylallyl diphosphate + tRNA adenine <=> Diphosphate + tRNA containing 6-isopentenyladenosine (R01122, EC 2.5.1.75). Catalysed by tRNA dimethylallyltransferase: miaA (KSS97_03815).
3-Methyl-2-oxobutanoic acid <=> L-Valine. L-Valine + Pyruvate <=> 3-Methyl-2-oxobutanoic acid + L-Alanine (R01215, EC 2.6.1.66). Catalysed by alanine-synthesizing transaminase: KSS97_20355.
3-Methyl-2-oxobutanoic acid <=> L-Valine. L-Valine + H2O + NAD+ <=> 3-Methyl-2-oxobutanoic acid + Ammonia + NADH + H+ (R01434, EC 1.4.1.9). Catalysed by leucine dehydrogenase: KSS97_05750.
3-Methyl-2-oxobutanoic acid <=> [Dihydrolipoyllysine-residue (2-methylpropanoyl)transferase] S-(2-methylpropanoyl)dihydrolipoyllysine. 3-Methyl-2-oxobutanoic acid + Enzyme N6-(lipoyl)lysine <=> [Dihydrolipoyllysine-residue (2-methylpropanoyl)transferase] S-(2-methylpropanoyl)dihydrolipoyllysine + CO2 (R01701, EC 1.2.4.4). Catalysed by 2-oxoisovalerate dehydrogenase E1 component subunit alpha: KSS97_11420; 2-oxoisovalerate dehydrogenase E1 component subunit beta: KSS97_11415.
2-Oxobutanoate <=> 2-(alpha-Hydroxypropyl)thiamine diphosphate. 2-Oxobutanoate + Thiamin diphosphate <=> 2-(alpha-Hydroxypropyl)thiamine diphosphate + CO2 (R10996, EC 1.2.4.4). Catalysed by 2-oxoisovalerate dehydrogenase E1 component subunit alpha: KSS97_11420; 2-oxoisovalerate dehydrogenase E1 component subunit beta: KSS97_11415.
2-(alpha-Hydroxypropyl)thiamine diphosphate <=> Enzyme N6-(S-propyldihydrolipoyl)lysine. 2-(alpha-Hydroxypropyl)thiamine diphosphate + Enzyme N6-(lipoyl)lysine <=> Enzyme N6-(S-propyldihydrolipoyl)lysine + Thiamin diphosphate (R10997, EC 1.2.4.4). Catalysed by 2-oxoisovalerate dehydrogenase E1 component subunit alpha: KSS97_11420; 2-oxoisovalerate dehydrogenase E1 component subunit beta: KSS97_11415.
(S)-3-Methyl-2-oxopentanoic acid <=> L-Isoleucine. L-Isoleucine + NAD+ + H2O <=> (S)-3-Methyl-2-oxopentanoic acid + Ammonia + NADH + H+ (R02196, EC 1.4.1.9). Catalysed by leucine dehydrogenase: KSS97_05750.
(S)-3-Methyl-2-oxopentanoic acid <=> [Dihydrolipoyllysine-residue (2-methylpropanoyl)transferase] S-(2-methylbutanoyl)dihydrolipoyllysine. (S)-3-Methyl-2-oxopentanoic acid + Enzyme N6-(lipoyl)lysine <=> [Dihydrolipoyllysine-residue (2-methylpropanoyl)transferase] S-(2-methylbutanoyl)dihydrolipoyllysine + CO2 (R04225, EC 1.2.4.4). Catalysed by 2-oxoisovalerate dehydrogenase E1 component subunit alpha: KSS97_11420; 2-oxoisovalerate dehydrogenase E1 component subunit beta: KSS97_11415.
(S)-2-Methylbutanoyl-CoA <=> [Dihydrolipoyllysine-residue (2-methylpropanoyl)transferase] S-(2-methylbutanoyl)dihydrolipoyllysine. (S)-2-Methylbutanoyl-CoA + Enzyme N6-(dihydrolipoyl)lysine <=> CoA + [Dihydrolipoyllysine-residue (2-methylpropanoyl)transferase] S-(2-methylbutanoyl)dihydrolipoyllysine (R03174, EC 2.3.1.168). Catalysed by 2-oxoisovalerate dehydrogenase E2 component (dihydrolipoyl transacylase): KSS97_11410.
alpha-D-Glucose <=> D-Fructose (R00878, EC 5.3.1.5). Catalysed by xylose isomerase: xylA (KSS97_16440).
D-Fructose <=> D-Fructose 6-phosphate. ATP + D-Fructose <=> ADP + D-Fructose 6-phosphate (R00760, EC 2.7.1.4). Catalysed by fructokinase: KSS97_13545.
D-Fructose 1-phosphate <=> Glycerone phosphate. D-Fructose 1-phosphate <=> Glycerone phosphate + D-Glyceraldehyde (R02568, EC 4.1.2.13). Catalysed by fructose-bisphosphate aldolase, class II: fba.
D-Fructose 1-phosphate <=> D-Fructose 1,6-bisphosphate. ATP + D-Fructose 1-phosphate <=> ADP + D-Fructose 1,6-bisphosphate (R13203, EC 2.7.1.56). Catalysed by 1-phosphofructokinase: pfkB (KSS97_05190).
D-Fructose <=> D-Fructose 1-phosphate. Protein N(pi)-phospho-L-histidine + D-Fructose <=> Protein histidine + D-Fructose 1-phosphate (R03232, EC 2.7.1.202). Catalysed by fructose PTS system EIIBC or EIIC component: KSS97_05195.
alpha-D-Glucose <=> beta-D-Glucose (R01602, EC 5.1.3.3). Catalysed by aldose 1-epimerase: KSS97_10880, KSS97_11440.
beta-D-Glucose <=> beta-D-Glucose 6-phosphate. ATP + beta-D-Glucose <=> ADP + beta-D-Glucose 6-phosphate (R01600, EC 2.7.1.2). Catalysed by glucokinase: KSS97_22480.
CTP <=> CMP. CTP + H2O <=> CMP + Diphosphate (R00515, EC 3.6.1.9, 3.6.1.-). Catalysed by nucleoside triphosphate diphosphatase: mazG; nucleoside triphosphate pyrophosphatase: KSS97_05415.
CMP <=> Cytosine. CMP + H2O <=> Cytosine + D-Ribose 5-phosphate (R00510, EC 3.2.2.10). Catalysed by pyrimidine/purine-5'-nucleotide nucleosidase: ppnN.
CMP <=> Cytidine. CMP + H2O <=> Cytidine + Orthophosphate (R00511, EC 3.1.3.5). Catalysed by 5'-nucleotidase: KSS97_20455; 5'/3'-nucleotidase: surE.
Uracil <=> Cytosine. Cytosine + H2O <=> Uracil + Ammonia (R00974, EC 3.5.4.1). Catalysed by cytosine/creatinine deaminase: codA (KSS97_19995).
Cytidine <=> Cytosine. Cytidine + Orthophosphate <=> Cytosine + alpha-D-Ribose 1-phosphate (R02296, EC 2.4.2.2). Catalysed by purine/pyrimidine-nucleoside phosphorylase: KSS97_20205.
CDP <=> CMP. ATP + CMP <=> ADP + CDP (R00512, EC 2.7.4.25). Catalysed by CMP/dCMP kinase: cmk (KSS97_20735).
dCTP <=> dCMP. dCTP + H2O <=> dCMP + Diphosphate (R01668, EC 3.6.1.12). Catalysed by dCTP diphosphatase: KSS97_25555.
dCTP <=> dUTP. dCTP + H2O <=> dUTP + Ammonia (R02325, EC 3.5.4.13). Catalysed by dCTP deaminase: dcd (KSS97_22785).
dUDP <=> dUMP. ATP + dUMP <=> ADP + dUDP (R02098, EC 2.7.4.9). Catalysed by dTMP kinase: tmk.
dUTP <=> UTP. UTP + Formate <=> dUTP + CO2 + H2O (R11635, EC 1.1.98.6). Catalysed by ribonucleoside-triphosphate reductase (formate): KSS97_14585.
CTP <=> dCTP. CTP + Formate <=> dCTP + CO2 + H2O (R11636, EC 1.1.98.6). Catalysed by ribonucleoside-triphosphate reductase (formate): KSS97_14585.
D-Serine <=> Pyruvate. D-Serine <=> Pyruvate + Ammonia (R00221, EC 4.3.1.18). Catalysed by D-serine dehydratase: KSS97_18530.
L-Serine <=> Dehydroalanine. L-Serine <=> Dehydroalanine + H2O (R00590, EC 4.3.1.17). Catalysed by L-serine dehydratase: KSS97_07160, KSS97_26925.
L-Serine <=> 5,10-Methylenetetrahydromethanopterin. L-Serine + 5,6,7,8-Tetrahydromethanopterin <=> 5,10-Methylenetetrahydromethanopterin + Glycine + H2O (R09099, EC 2.1.2.1). Catalysed by glycine hydroxymethyltransferase: KSS97_25015, KSS97_26795.
D-Glycerate <=> 2-Hydroxy-3-oxopropanoate. D-Glycerate + NAD+ <=> 2-Hydroxy-3-oxopropanoate + NADH + H+ (R01745, EC 1.1.1.60). Catalysed by 2-hydroxy-3-oxopropionate reductase: KSS97_08525, KSS97_18245.
D-Glycerate <=> 2-Hydroxy-3-oxopropanoate. D-Glycerate + NADP+ <=> 2-Hydroxy-3-oxopropanoate + NADPH + H+ (R01747, EC 1.1.1.60). Catalysed by 2-hydroxy-3-oxopropionate reductase: KSS97_08525, KSS97_18245.
N-Acetyl-D-glucosamine <=> N-Acetyl-alpha-D-glucosamine 1-phosphate. N-Acetyl-D-glucosamine + ATP <=> N-Acetyl-alpha-D-glucosamine 1-phosphate + ADP (R08968, EC 2.7.1.162, 2.7.1.-). Catalysed by N-acetylmuramate 1-kinase: KSS97_26405.
Chitobiose <=> N-Acetyl-D-glucosamine. Chitobiose + H2O <=> 2 N-Acetyl-D-glucosamine (R00022, EC 3.2.1.52). Catalysed by beta-N-acetylhexosaminidase: nagZ (KSS97_10080).
Uroporphyrinogen I <=> Coproporphyrinogen I. Uroporphyrinogen I <=> Coproporphyrinogen I + 4 CO2 (R04972, EC 4.1.1.37). Catalysed by uroporphyrinogen decarboxylase: hemE.
Protoporphyrin <=> Magnesium protoporphyrin. ATP + Protoporphyrin + Magnesium cation + H2O <=> ADP + Orthophosphate + Magnesium protoporphyrin + 2 H+ (R03877, EC 6.6.1.1). Catalysed by magnesium chelatase subunit I: KSS97_11890.
Heme <=> Heme O. Heme + H2O + trans,trans-Farnesyl diphosphate <=> Heme O + Diphosphate (R07411, EC 2.5.1.141). Catalysed by heme o synthase: cyoE (KSS97_01395), cyoE (KSS97_05850).
Heme O <=> Heme A. Heme O + H2O + 2 Acceptor <=> Heme A + 2 Reduced acceptor (R07412, EC 1.17.99.9). Catalysed by heme a synthase: KSS97_01400.
Hydroxyproline <=> L-1-Pyrroline-3-hydroxy-5-carboxylate. Hydroxyproline + NAD+ <=> L-1-Pyrroline-3-hydroxy-5-carboxylate + NADH + H+ (R03291, EC 1.5.1.2). Catalysed by pyrroline-5-carboxylate reductase: KSS97_19155, KSS97_27330.
Hydroxyproline <=> L-1-Pyrroline-3-hydroxy-5-carboxylate. Hydroxyproline + NADP+ <=> L-1-Pyrroline-3-hydroxy-5-carboxylate + NADPH + H+ (R03293, EC 1.5.1.2). Catalysed by pyrroline-5-carboxylate reductase: KSS97_19155, KSS97_27330.
alpha-D-Ribose 1-phosphate <=> D-Ribose 5-phosphate (R01057, EC 5.4.2.2). Catalysed by phosphoglucomutase: pgm; phosphomannomutase / phosphoglucomutase: KSS97_00135.
UMP <=> UTP. UTP + H2O <=> UMP + Diphosphate (R00662, EC 3.6.1.9, 3.6.1.-). Catalysed by nucleoside triphosphate diphosphatase: mazG; nucleoside triphosphate pyrophosphatase: KSS97_05415; UTP pyrophosphatase: KSS97_27010.
UMP <=> Uridine. UMP + H2O <=> Uridine + Orthophosphate (R00963, EC 3.1.3.5). Catalysed by 5'-nucleotidase: KSS97_20455; 5'/3'-nucleotidase: surE.
UMP <=> Uracil. UMP + Diphosphate <=> Uracil + 5-Phospho-alpha-D-ribose 1-diphosphate (R00966, EC 2.4.2.9). Catalysed by uracil phosphoribosyltransferase: upp (KSS97_24230); pyrimidine operon attenuation protein / uracil phosphoribosyltransferase: pyrR (KSS97_27295).
UMP <=> Uracil. UMP + H2O <=> Uracil + D-Ribose 5-phosphate (R12955, EC 3.2.2.10). Catalysed by pyrimidine/purine-5'-nucleotide nucleosidase: ppnN.
Riboflavin <=> FMN. FMN + H2O <=> Riboflavin + Orthophosphate (R00548, EC 3.1.3.102). Catalysed by FMN hydrolase / 5-amino-6-(5-phospho-D-ribitylamino)uracil phosphatase: KSS97_28240.
Thiamin diphosphate <=> Thiamin monophosphate. Thiamin diphosphate + H2O <=> Thiamin monophosphate + Orthophosphate (R00615, EC 3.6.1.-). Catalysed by ribosome biogenesis GTPase / thiamine phosphate phosphatase: rsgA.
Thiamin diphosphate <=> Thiamin triphosphate. Thiamin diphosphate + ADP <=> Thiamin triphosphate + AMP (R11319, EC 2.7.4.3). Catalysed by adenylate kinase: adk.
Inositol 1-phosphate <=> myo-Inositol. Inositol 1-phosphate + H2O <=> myo-Inositol + Orthophosphate (R01185, EC 3.1.3.25). Catalysed by myo-inositol-1(or 4)-monophosphatase: KSS97_23880.
myo-Inositol <=> 2,4,6/3,5-Pentahydroxycyclohexanone. myo-Inositol + NAD+ <=> 2,4,6/3,5-Pentahydroxycyclohexanone + NADH + H+ (R01183, EC 1.1.1.18). Catalysed by myo-inositol 2-dehydrogenase / D-chiro-inositol 1-dehydrogenase: KSS97_12010, KSS97_16490, KSS97_18155, iolG (KSS97_18355).
2,4,6/3,5-Pentahydroxycyclohexanone <=> 3D-3,5/4-Trihydroxycyclohexane-1,2-dione. 2,4,6/3,5-Pentahydroxycyclohexanone <=> 3D-3,5/4-Trihydroxycyclohexane-1,2-dione + H2O (R02782, EC 4.2.1.44). Catalysed by inosose dehydratase: iolE (KSS97_11985), KSS97_14660.
3D-3,5/4-Trihydroxycyclohexane-1,2-dione <=> 5-Deoxy-D-glucuronate. 3D-3,5/4-Trihydroxycyclohexane-1,2-dione + H2O <=> 5-Deoxy-D-glucuronate (R08603, EC 3.7.1.22). Catalysed by 3D-(3,5/4)-trihydroxycyclohexane-1,2-dione acylhydrolase (decyclizing): iolD (KSS97_12005).
5-Deoxy-D-glucuronate <=> 2-Deoxy-5-keto-D-gluconic acid (R08503, EC 5.3.1.30). Catalysed by 5-deoxy-glucuronate isomerase: iolB (KSS97_11990).
Triacylated phosphatidyl-myo-inositol dimannoside <=> Triacylated phosphatidyl-myo-inositol trimannoside. GDP-D-mannose + Triacylated phosphatidyl-myo-inositol dimannoside <=> GDP + Triacylated phosphatidyl-myo-inositol trimannoside (R11994, EC 2.4.1.-). Catalysed by alpha-1,6-mannosyltransferase: KSS97_06945.
Menaquinone <=> Menaquinol. Menaquinone + H+ + NADH <=> Menaquinol + NAD+ (R02964, EC 1.6.5.2). Catalysed by NAD(P)H dehydrogenase (quinone): KSS97_15770; NAD(P)H dehydrogenase (quinone): wrbA (KSS97_07940).
4-Hydroxybenzoate <=> 4-Hydroxybenzaldehyde. 4-Hydroxybenzaldehyde + NAD+ + H2O <=> 4-Hydroxybenzoate + NADH + H+ (R01293, EC 1.2.1.28). Catalysed by benzaldehyde dehydrogenase (NAD): KSS97_15210.
4-Hydroxybenzoate <=> 3,4-Dihydroxybenzoate. 4-Hydroxybenzoate + Oxygen + NADPH + H+ <=> 3,4-Dihydroxybenzoate + NADP+ + H2O (R01298, EC 1.14.13.2). Catalysed by p-hydroxybenzoate 3-monooxygenase: pobA (KSS97_22560).
2-Polyprenyl-6-methoxyphenol <=> 2-Polyprenyl-6-methoxy-1,4-benzoquinone. 2-Polyprenyl-6-methoxyphenol + Oxygen <=> 2-Polyprenyl-6-methoxy-1,4-benzoquinone + H2O (R08773, EC 1.14.13.-). Catalysed by 2-octaprenyl-6-methoxyphenol hydroxylase: ubiH.
2-Polyprenyl-6-methoxy-1,4-benzoquinone <=> 2-Polyprenyl-3-methyl-6-methoxy-1,4-benzoquinone. 2-Polyprenyl-6-methoxy-1,4-benzoquinone + S-Adenosyl-L-methionine <=> 2-Polyprenyl-3-methyl-6-methoxy-1,4-benzoquinone + S-Adenosyl-L-homocysteine (R08774). Catalysed by demethylmenaquinone methyltransferase / 2-methoxy-6-polyprenyl-1,4-benzoquinol methylase: ubiE.
2-Polyprenyl-3-methyl-6-methoxy-1,4-benzoquinone <=> 2-Polyprenyl-3-methyl-5-hydroxy-6-methoxy-1,4-benzoquinone. 2-Polyprenyl-3-methyl-6-methoxy-1,4-benzoquinone + Reduced acceptor + Oxygen <=> 2-Polyprenyl-3-methyl-5-hydroxy-6-methoxy-1,4-benzoquinone + Acceptor + H2O (R08775, EC 1.14.13.-). Catalysed by 3-demethoxyubiquinol 3-hydroxylase: coq7.
Links Ubiquinol and Ubiquinone. 2 Ubiquinol + Oxygen + 4 H+ <=> 2 Ubiquinone + 2 H2O + 4 H+ (R11325, EC 7.1.1.7). Catalysed by cytochrome bd ubiquinol oxidase subunit I: KSS97_25085; cytochrome bd ubiquinol oxidase subunit II: cydB (KSS97_25080).
Links Ubiquinol and Ubiquinone. 2 Ubiquinol + Oxygen + 8 H+ <=> 2 Ubiquinone + 2 H2O + 8 H+ (R11335, EC 7.1.1.3). Catalysed by cytochrome o ubiquinol oxidase subunit II: cyoA (KSS97_05830), cyoA (KSS97_25680); cytochrome o ubiquinol oxidase subunit I: cyoB (KSS97_05835), cyoB (KSS97_25675).
meso-2,6-Diaminoheptanedioate <=> UDP-N-acetylmuramoyl-L-alanyl-gamma-D-glutamyl-meso-2,6-diaminopimelate. ATP + UDP-N-acetylmuramoyl-L-alanyl-D-glutamate + meso-2,6-Diaminoheptanedioate <=> ADP + Orthophosphate + UDP-N-acetylmuramoyl-L-alanyl-gamma-D-glutamyl-meso-2,6-diaminopimelate (R02788, EC 6.3.2.13). Catalysed by UDP-N-acetylmuramoyl-L-alanyl-D-glutamate--2,6-diaminopimelate ligase: KSS97_06105.
UDP-N-acetylmuramoyl-L-alanyl-gamma-D-glutamyl-meso-2,6-diaminopimelate <=> UDP-N-acetylmuramoyl-L-alanyl-D-glutamyl-6-carboxy-L-lysyl-D-alanyl-D-alanine. ATP + UDP-N-acetylmuramoyl-L-alanyl-gamma-D-glutamyl-meso-2,6-diaminopimelate + D-Alanyl-D-alanine <=> ADP + Orthophosphate + UDP-N-acetylmuramoyl-L-alanyl-D-glutamyl-6-carboxy-L-lysyl-D-alanyl-D-alanine (R04617, EC 6.3.2.10). Catalysed by UDP-N-acetylmuramoyl-tripeptide--D-alanyl-D-alanine ligase: KSS97_06110.
UDP-N-acetylmuramoyl-L-alanyl-D-glutamyl-6-carboxy-L-lysyl-D-alanyl-D-alanine <=> Undecaprenyl-diphospho-N-acetylmuramoyl-L-alanyl-D-glutamyl-meso-2,6-diaminopimeloyl-D-alanyl-D-alanine. UDP-N-acetylmuramoyl-L-alanyl-D-glutamyl-6-carboxy-L-lysyl-D-alanyl-D-alanine + di-trans,poly-cis-Undecaprenyl phosphate <=> UMP + Undecaprenyl-diphospho-N-acetylmuramoyl-L-alanyl-D-glutamyl-meso-2,6-diaminopimeloyl-D-alanyl-D-alanine (R05630, EC 2.7.8.13). Catalysed by phospho-N-acetylmuramoyl-pentapeptide-transferase: mraY (KSS97_06115).
Undecaprenyl-diphospho-N-acetylmuramoyl-L-alanyl-D-glutamyl-meso-2,6-diaminopimeloyl-D-alanyl-D-alanine <=> Undecaprenyl-diphospho-N-acetylmuramoyl-(N-acetylglucosamine)-L-alanyl-D-glutamyl-meso-2,6-diaminopimeloyl-D-alanyl-D-alanine. Undecaprenyl-diphospho-N-acetylmuramoyl-L-alanyl-D-glutamyl-meso-2,6-diaminopimeloyl-D-alanyl-D-alanine + UDP-N-acetyl-alpha-D-glucosamine <=> Undecaprenyl-diphospho-N-acetylmuramoyl-(N-acetylglucosamine)-L-alanyl-D-glutamyl-meso-2,6-diaminopimeloyl-D-alanyl-D-alanine + UDP (R05032, EC 2.4.1.227). Catalysed by UDP-N-acetylglucosamine--N-acetylmuramyl-(pentapeptide) pyrophosphoryl-undecaprenol N-acetylglucosamine transferase: murG (KSS97_06130).
UDP-glucose <=> D-Glucose 1-phosphate. UDP-glucose + H2O <=> UMP + D-Glucose 1-phosphate (R00287, EC 3.6.1.9). Catalysed by nucleoside triphosphate diphosphatase: mazG.
Sucrose <=> D-Glucose + D-Fructose. Sucrose + H2O <=> D-Fructose + D-Glucose (R00801, EC 3.2.1.20, 3.2.1.26). Catalysed by alpha-glucosidase: KSS97_15760, KSS97_25945; beta-fructofuranosidase: KSS97_16700.
alpha,alpha-Trehalose <=> D-Glucose. alpha,alpha-Trehalose + H2O <=> 2 D-Glucose (R00010, EC 3.2.1.28). Catalysed by alpha,alpha-trehalase: treA (KSS97_16475).
Cellobiose <=> D-Glucose. Cellobiose + H2O <=> 2 D-Glucose (R00306, EC 3.2.1.21). Catalysed by beta-glucosidase: bglX.
Cellodextrin <=> Cellobiose. Cellodextrin + (n-2) H2O <=> (n-2) D-Glucose + Cellobiose (R02887, EC 3.2.1.21). Catalysed by beta-glucosidase: bglX.
beta-D-Glucoside <=> D-Glucose. beta-D-Glucoside + H2O <=> D-Glucose + ROH (R03527, EC 3.2.1.21). Catalysed by beta-glucosidase: bglX.
D-Glucuronolactone <=> D-Glucarate. D-Glucuronolactone + NAD+ + 2 H2O <=> D-Glucarate + NADH + H+ (R02957, EC 1.2.1.3). Catalysed by aldehyde dehydrogenase (NAD+): KSS97_16760, KSS97_18565.
D-Glucarate <=> 5-Dehydro-4-deoxy-D-glucarate. D-Glucarate <=> 5-Dehydro-4-deoxy-D-glucarate + H2O (R02752, EC 4.2.1.40). Catalysed by glucarate dehydratase: gudD (KSS97_10960), KSS97_15385.
5-Dehydro-4-deoxy-D-glucarate <=> 2,5-Dioxopentanoate. 5-Dehydro-4-deoxy-D-glucarate <=> 2,5-Dioxopentanoate + H2O + CO2 (R02279, EC 4.2.1.41). Catalysed by 5-dehydro-4-deoxyglucarate dehydratase: kdgD (KSS97_05345), KSS97_17070.
2,5-Dioxopentanoate <=> 2-Oxoglutarate. 2,5-Dioxopentanoate + NAD+ + H2O <=> 2-Oxoglutarate + NADH + H+ (R11768, EC 1.2.1.-). Catalysed by alpha-ketoglutaric semialdehyde dehydrogenase: KSS97_05350.
D-Glucarate <=> 2-Dehydro-3-deoxy-D-glucarate. D-Glucarate <=> 2-Dehydro-3-deoxy-D-glucarate + H2O (R08056, EC 4.2.1.40). Catalysed by glucarate dehydratase: gudD, KSS97_15385.
L-Gulonate <=> D-Fructuronate. L-Gulonate + NAD+ <=> D-Fructuronate + NADH + H+ (R10848, EC 1.1.1.380). Catalysed by L-gulonate 5-dehydrogenase: KSS97_16655.
L-Arabinonate <=> 2-Dehydro-3-deoxy-L-arabinonate. L-Arabinonate <=> 2-Dehydro-3-deoxy-L-arabinonate + H2O (R02522, EC 4.2.1.25). Catalysed by L-arabonate dehydrase: KSS97_12455.
O-Succinyl-L-homoserine <=> 2-Oxobutanoate. O-Succinyl-L-homoserine + H2O <=> 2-Oxobutanoate + Succinate + Ammonia (R00999, EC 2.5.1.48). Catalysed by cystathionine gamma-synthase: KSS97_25600.
O-Succinyl-L-homoserine <=> L-Homocysteine. O-Succinyl-L-homoserine + Hydrogen sulfide <=> L-Homocysteine + Succinate (R01288, EC 2.5.1.48, 2.5.1.-). Catalysed by cystathionine gamma-synthase: KSS97_25600; O-succinylhomoserine sulfhydrylase: KSS97_19775.
Indole-3-acetaldehyde <=> Indole-3-acetate. Indole-3-acetaldehyde + NAD+ + H2O <=> Indole-3-acetate + NADH + H+ (R02678, EC 1.2.1.3). Catalysed by aldehyde dehydrogenase (NAD+): KSS97_16760, KSS97_18565.
L-Tryptophan <=> (Indol-3-yl)acetamide. L-Tryptophan + Oxygen <=> (Indol-3-yl)acetamide + CO2 + H2O (R00679, EC 1.13.12.3). Catalysed by tryptophan 2-monooxygenase: KSS97_05990.
(Indol-3-yl)acetamide <=> Indole-3-acetate. (Indol-3-yl)acetamide + H2O <=> Indole-3-acetate + Ammonia (R03096, EC 3.5.1.4). Catalysed by amidase: KSS97_14020, KSS97_15605, KSS97_17030.
3-Indoleacetonitrile <=> Indole-3-acetate. 3-Indoleacetonitrile + 2 H2O <=> Indole-3-acetate + Ammonia (R03093, EC 3.5.5.1). Catalysed by nitrilase: KSS97_13350.
4-Hydroxybenzoyl-CoA <=> 4-Hydroxybenzoate. 4-Hydroxybenzoyl-CoA + H2O <=> 4-Hydroxybenzoate + CoA (R01301, EC 3.1.2.23). Catalysed by 4-hydroxybenzoyl-CoA thioesterase: ybgC (KSS97_07060).
3,4-Dihydroxyphenylacetaldehyde <=> 3,4-Dihydroxyphenylacetate. 3,4-Dihydroxyphenylacetaldehyde + NAD+ + H2O <=> 3,4-Dihydroxyphenylacetate + NADH + H+ (R03300, EC 1.2.1.39). Catalysed by phenylacetaldehyde dehydrogenase: KSS97_13805.
3-Hydroxyanthranilate <=> Cinnavalininate. 2 3-Hydroxyanthranilate + 4 Oxygen <=> Cinnavalininate + 2 Superoxide + 2 Hydrogen peroxide + 2 H+ (R02670, EC 1.11.1.6). Catalysed by catalase: katE (KSS97_01100), KSS97_10655, katB (KSS97_25050), KSS97_25980.
Nicotinate D-ribonucleotide <=> Nicotinate. Nicotinate D-ribonucleotide + Diphosphate + ADP + Orthophosphate <=> Nicotinate + 5-Phospho-alpha-D-ribose 1-diphosphate + ATP + H2O + H+ (R01724, EC 6.3.4.21). Catalysed by nicotinate phosphoribosyltransferase: pncB (KSS97_00815), pncB (KSS97_03970).
Nicotinate <=> Nicotinamide. Nicotinamide + H2O <=> Nicotinate + Ammonia (R01268, EC 3.5.1.19). Catalysed by nicotinamidase/pyrazinamidase: KSS97_00820, pncA (KSS97_11345).
Nicotinate D-ribonucleotide <=> Deamino-NAD+. Deamino-NAD+ + H2O <=> AMP + Nicotinate D-ribonucleotide (R03004, EC 3.6.1.22, 3.6.1.9). Catalysed by NAD+ diphosphatase: nudC (KSS97_12810); nucleoside triphosphate diphosphatase: mazG.
Nicotinate D-ribonucleotide <=> Nicotinate D-ribonucleoside. Nicotinate D-ribonucleotide + H2O <=> Nicotinate D-ribonucleoside + Orthophosphate (R03346, EC 3.1.3.5). Catalysed by 5'-nucleotidase: KSS97_20455; 5'/3'-nucleotidase: surE.
NAD+ <=> NADP+. ATP + NAD+ <=> ADP + NADP+ (R00104, EC 2.7.1.23). Catalysed by NAD+ kinase: KSS97_12405.
NAD+ <=> NADP+. NADPH + NAD+ <=> NADP+ + NADH (R00112, EC 1.6.1.1). Catalysed by NAD(P) transhydrogenase: sthA (KSS97_10120).
NAD+ <=> Nicotinamide. NAD+ + Histone N6-acetyl-L-lysine + H2O <=> Nicotinamide + Histone-L-lysine + O-Acetyl-ADP-ribose + H+ (R10633, EC 2.3.1.286). Catalysed by NAD-dependent protein deacetylase/lipoamidase: KSS97_17375.
NAD+ <=> Nicotinamide. NAD+ + Protein N6-acetyl-L-lysine + H2O <=> Nicotinamide + Protein lysine + O-Acetyl-ADP-ribose + H+ (R10634, EC 2.3.1.286). Catalysed by NAD-dependent protein deacetylase/lipoamidase: KSS97_17375.
